One subsystem of 729.347 (emmamglass/Bacterial_Pathogens_GENRE_Database), a genome-scale metabolic model of Parahaemophilus parainfluenzae: 8 reactions and 17 genes.
The model file names no subsystems; reactions are grouped by the subsystem or pathway that their identifiers have in BiGG, VMH, KEGG or MetaCyc, so a group may be only a fragment of its pathway.
The model names genes by KEGG entries, such as hpr:PARA_03890. These are probably homologs, not this organism's own genes.

reaction | equation | compartment | EC | gene rule | PMID
Phosphoglycolate Phosphatase, Glyoxysomal | 2-Phosphoglycolate + H2O => Glycolate + Phosphate | cytosol | 3.1.3.18 | hpr:PARA_03890 | -
Glycolate dehydrogenase (NAD) | NAD + Glycolate <=> Glyoxalate + NADH + H+ | cytosol | 1.1.1.26, 1.1.1.29, 1.1.99.14 | hpit:NCTC13334_01864 | -
(S)-2-Hydroxy-Acid Oxidase | O2 + Glycolate => H2O2 + Glyoxalate | cytosol | 1.1.3.15 | dgi:Desgi_2700 or taa:NMY3_00470 or ttr:Tter_0568 | -
1,2-Ethanediol:Nad+ Oxidoreductase | 1,2-Ethanediol + NAD <=> NADH + H+ + Glycolaldehyde | cytosol | 1.1.1.77 | aaz:ADJ80_04660 | -
Formyltetrahydrofolate Hydrolase | H2O + 10-Formyltetrahydrofolate <=> Formate + H+ + Tetrahydrofolate | cytosol | 3.5.1.10 | hpr:PARA_18010 | -
Nad+ Oxidoreductase | NAD + Formate => NADH + CO2 | cytosol | 1.17.1.9, 1.2.1.2 | hpr:PARA_13690 or hia:H733_0731 or aba:Acid345_0455 or psel:GM415_09520 or lut:Lupro_00305 or hpit:NCTC13334_01841 or tbh:Tbon_13510 | -
Aminomethyltransferase | NAD + Glycine + Tetrahydrofolate <=> NADH + CO2 + NH3 + 5-10-Methylenetetrahydrofolate | cytosol | 1.4.4.2, 1.8.1.4, 2.1.2.10 | mym:A176_000558 or hpaa:E5Q53_01155 | -
CAT | 2 H2O2 => 2 H2O + O2 | cytosol | 1.11.1.21, 1.11.1.6 | hil:HICON_04720 | -

Subsystem: Glyoxylate and dicarboxylate metabolism